One subsystem of AGORA2 Escherichia coli O121 H19 str MT 2, a genome-scale metabolic model of Escherichia coli O121 H19 str MT 2, version 2.01: 25 reactions and 33 genes.

1. aconitase (half-reaction A, Citrate hydro-lyase), EC 4.2.1.3
   Citrate ⇌ cis-Aconitate + H2O  (cytosol)
   Genes: KES_RS0106650 or (KES_RS0111265 and KES_RS0111265)
   MetaNetX MNXR443

2. aconitase (half-reaction B, Isocitrate hydro-lyase), EC 4.2.1.3
   cis-Aconitate + H2O ⇌ Isocitrate  (cytosol)
   Genes: KES_RS0106650 or (KES_RS0111265 and KES_RS0111265)
   MetaNetX MNXR30609

3. isocitrate dehydrogenase NAD irreversible
   Isocitrate + NAD+ → 2-Oxoglutarate + CO2 + NADH  (cytosol)

4. 2-oxoglutarate dehydrogenase, EC 1.2.4.2
   2-Oxoglutarate + H+ + Thiamine diphosphate → 3-Carboxy-1-hydroxypropyl-ThPP + CO2  (cytosol)
   Genes: 1078031.3.1354_13.peg or 1078031.3.3302_12.peg or 1078031.3.3303_11.peg
   MetaNetX MNXR70375

5. 3-Carboxy-1-hydroxypropyl-ThPP:lipoamide, EC 1.2.4.2
   3-Carboxy-1-hydroxypropyl-ThPP + lipoamide ⇌ S-Succinyldihydrolipoamide + Thiamine diphosphate  (cytosol)
   Genes: 1078031.3.1354_13.peg or 1078031.3.3302_12.peg or 1078031.3.3303_11.peg
   MetaNetX MNXR79613

6. Isocitrate Dehydrogenase (NADP), EC 1.1.1.42
   Isocitrate + NADP+ → 2-Oxoglutarate + CO2 + NADPH  (cytosol)
   Genes: 1078031.3.5154_7.peg

7. Isocitrate lyase, EC 4.1.3.1
   Isocitrate → glyoxylate + Succinate  (cytosol)
   Genes: 1078031.3.3474_41.peg
   MetaNetX MNXR31733

8. succinate dehydrogenase
   FAD + Succinate → FADH2 + Fumarate  (cytosol)

9. fumarate reductase, EC 1.3.99.1
   Fumarate + Menaquinol 8 → Menaquinone 8 + Succinate  (cytosol)
   Genes: 1078031.3.4363_24.peg or 1078031.3.4364_26.peg
   MetaNetX MNXR26704

10. Malate dehydrogenase (menaquinone 8 as acceptor), EC 1.1.5.4
   L-malate + Menaquinone 8 → Menaquinol 8 + Oxaloacetate  (cytosol)
   Genes: 1078031.3.1238_40.peg
   MetaNetX MNXR26688

11. Malate Dehydrogenase, EC 1.1.1.299, 1.1.1.37
   L-malate + NAD+ ⇌ H+ + NADH + Oxaloacetate  (cytosol)
   Genes: 1078031.3.3039_38.peg or 1078031.3.3230_38.peg
   Rhea 21435; KEGG R00342; MetaNetX MNXR101439

12. Oxaloacetate synthase, reversible, EC 2.3.3.1, 2.3.3.3, 4.1.3.7
   Citrate + CoA + H+ ⇌ Acetyl-CoA + H2O + Oxaloacetate  (cytosol)
   Genes: 1078031.3.3310.peg
   MetaNetX MNXR1298

13. phosphoenolpyruvate carboxykinase, EC 4.1.1.49
   ATP + Oxaloacetate → ADP + CO2 + Phosphoenolpyruvate  (cytosol)

14. succinate dehydrogenase (irreversible) (menaquinone8)
   Menaquinone 8 + Succinate → Fumarate + Menaquinol 8  (cytosol)
   Genes: 1078031.3.3307_33.peg or 1078031.3.3308_29.peg

15. fumarate reductase, EC 1.3.99.1
   2-Demethylmenaquinol 8 + Fumarate → 2-Demethylmenaquinone 8 + Succinate  (cytosol)
   Genes: 1078031.3.4363_24.peg or 1078031.3.4364_26.peg
   MetaNetX MNXR69006

16. succinate dehydrogenase (irreversible), EC 1.3.5.2
   Ubiquinone-8 + Succinate → Fumarate + Ubiquinol-8  (cytosol)
   Genes: 1078031.3.3307_33.peg or 1078031.3.3308_29.peg
   MetaNetX MNXR69008

17. fumarate reductase, EC 1.3.99.1
   Fumarate + Ubiquinol-8 → Ubiquinone-8 + Succinate  (cytosol)

18. succinyl-CoA synthetase (ADP-forming), EC 6.2.1.5
   ATP + CoA + Succinate ⇌ ADP + phosphate + Succinyl-CoA  (cytosol)
   Genes: 1078031.3.3300_20.peg or 1078031.3.3301_21.peg
   MetaNetX MNXR4958

19. succinyl-CoA:enzyme N6-(dihydrolipoyl)lysine S-succinyltransferase, irreversible
   dihydrolipoamide + Succinyl-CoA → S-Succinyldihydrolipoamide + CoA  (cytosol)
   Genes: 1078031.3.1354_13.peg or 1078031.3.3302_12.peg or 1078031.3.3303_11.peg

20. Fumarase, EC 4.2.1.2
   Fumarate + H2O ⇌ L-malate  (cytosol)
   Genes: 1078031.3.2119_34.peg or 1078031.3.4378_36.peg or 1078031.3.526_36.peg or 1078031.3.527_34.peg
   Rhea 12463; KEGG R01082; MetaNetX MNXR99705

21. (S)-Malate:FAD oxidoreductase, irreversible
   FAD + L-malate → FADH2 + Oxaloacetate  (cytosol)
   Genes: KES_RS0106075

22. Malate dehydrogenase (ubiquinone 8 as acceptor), EC 1.1.5.4
   L-malate + Ubiquinone-8 → Oxaloacetate + Ubiquinol-8  (cytosol)
   Genes: 1078031.3.1238_40.peg
   MetaNetX MNXR69427

23. malic enzyme (NAD), EC 1.1.1.38
   L-malate + NAD+ → CO2 + NADH + Pyruvate  (cytosol)
   Genes: KES_RS0108340
   MetaNetX MNXR3470

24. Citrate Lyase, EC 4.1.3.6
   Citrate → Acetate + Oxaloacetate  (cytosol)
   Genes: KES_RS0123090 or KES_RS0123085 or KES_RS0123095
   Rhea 10763; KEGG R00362; MetaNetX MNXR96731

25. succinate dehyrdogenase, EC 1.3.99.1
   FADH2 + Ubiquinone-8 ⇌ FAD + Ubiquinol-8  (cytosol)
   Genes: ((KES_RS0116560 or KES_RS0122670) and (KES_RS0116565 or KES_RS0122665 or KES_RS0122400)) or KES_RS0116575 or KES_RS0116570
   MetaNetX MNXR84240

Subsystem: Citric acid cycle